Lactobacillus paralimentarius DSM 13961 = JCM 10707 (Tjmoutinho/Lactobacillus): Ubiquinone and other terpenoid-quinone biosynthesis
Organism: Companilactobacillus paralimentarius
7 reactions and 4 genes.
The model file names no subsystems; reactions are grouped by the subsystem or pathway that their identifiers have in BiGG, VMH, KEGG or MetaCyc, so a group may be only a fragment of its pathway.

reaction | equation | compartment | EC | gene rule | PMID
rxn00527_c: L-Tyrosine:2-oxoglutarate aminotransferase | 2-Oxoglutarate + L-Tyrosine <-> L-Glutamate + p-hydroxyphenylpyruvate | cytosol | 2.6.1.1, 2.6.1.5, 2.6.1.57 | 1423765_._4_._peg_._1330 or 1423765_._4_._peg_._1850 or 1423765_._4_._peg_._2485 or 1423765_._4_._peg_._2638 | -
rxn03893_c: all-trans-octaprenyl-diphosphate:4-hydroxybenzoate 3-octaprenyltransferase | 4-Hydroxybenzoate + Farnesylfarnesylgeraniol -> PPi + H+ + 3-Octaprenyl-4-hydroxybenzoate | cytosol | 2.5.1.-, 2.5.1.39 | - | -
rxn03393_c: 3-octaprenyl-4-hydroxybenzoate carboxy-lyase | H+ + 3-Octaprenyl-4-hydroxybenzoate -> CO2 + 2-Octaprenylphenol | cytosol | 4.1.1.- | - | -
rxn03397_c | S-Adenosyl-L-methionine + 2-Octaprenyl-6-methoxy-1,4-benzoquinone -> S-Adenosyl-homocysteine + H+ + 2-Octaprenyl-3-methyl-6-methoxy-1,4-benzoquinone | cytosol | 2.1.1.201 | - | -
rxn04139_c: 2-Octaprenyl-3-methyl-6-methoxy-1,4-benzoquinone ,NADPH2:oxygen oxidoreductase | NADPH + O2 + H+ + 2-Octaprenyl-3-methyl-6-methoxy-1,4-benzoquinone -> H2O + NADP + 2-Octaprenyl-3-methyl-5-hydroxy-6-methoxy-1,4-benzoquinone | cytosol | 1.14.13.- | - | -
rxn11946_c: 3-demethylubiquinone-9 3-o-methyltransferase | S-Adenosyl-L-methionine + 2-Octaprenyl-3-methyl-5-hydroxy-6-methoxy-1,4-benzoquinone -> S-Adenosyl-homocysteine + H+ + Ubiquinone-8 | cytosol | 2.1.1.64 | - | -
rxn03395_c: S-adenosyl-L-methionine:3-(all-trans-octaprenyl)benzene-1,2-diol 2-O-methyltransferase | S-Adenosyl-L-methionine + 2-Octaprenyl-6-hydroxyphenol -> S-Adenosyl-homocysteine + H+ + 2-Octaprenyl-6-methoxyphenol | cytosol | 2.1.1.222 | - | -

Genes: 1423765_._4_._peg_._1330, 1423765_._4_._peg_._1850, 1423765_._4_._peg_._2485, 1423765_._4_._peg_._2638